# Cardiolipin Biosynthesis CL(18:4(6Z,9Z,12Z,15Z)/18:1(9Z)/18:4(6Z,9Z,12Z,15Z)/20:2(11Z,14Z)) (SMP0219721)

Organism: Homo sapiens
Category: Metabolite Pathway / Metabolic

## Description
Cardiolipin (CL) is an important component of the inner mitochondrial membrane where it constitutes about 20% of the total lipid composition. It is essential for the optimal function of numerous enzymes that are involved in mitochondrial energy metabolism (Wikipedia). Cardiolipin biosynthesis occurs mainly in the mitochondria, but there also exists an alternative synthesis route for CDP-diacylglycerol that takes place in the endoplasmic reticulum. This second route may supplement this pathway. All membrane-localized enzymes are coloured dark green in the image. First, dihydroxyacetone phosphate (or glycerone phosphate) from glycolysis is used by the cytosolic enzyme glycerol-3-phosphate dehydrogenase [NAD(+)] to synthesize sn-glycerol 3-phosphate. Second, the mitochondrial outer membrane enzyme glycerol-3-phosphate acyltransferase esterifies an acyl-group to the sn-1 position of sn-glycerol 3-phosphate to form 1-acyl-sn-glycerol 3-phosphate (lysophosphatidic acid or LPA). Third, the enzyme 1-acyl-sn-glycerol-3-phosphate acyltransferase converts LPA into phosphatidic acid (PA or 1,2-diacyl-sn-glycerol 3-phosphate) by esterifying an acyl-group to the sn-2 position of the glycerol backbone. PA is then transferred to the inner mitochondrial membrane to continue cardiolipin synthesis. Fourth, magnesium-dependent phosphatidate cytidylyltransferase catalyzes the conversion of PA into CDP-diacylglycerol. Fifth, CDP-diacylglycerol--glycerol-3-phosphate 3-phosphatidyltransferase synthesizes phosphatidylglycerophosphate (PGP). Sixth, phosphatidylglycerophosphatase and protein-tyrosine phosphatase dephosphorylates PGP to form phosphatidylglycerol (PG). Last, cardiolipin synthase catalyzes the synthesis of cardiolipin by transferring a phosphatidyl group from a second CDP-diacylglycerol to PG. It requires a divalent metal cation cofactor.

## Reactions among these elements
1. Dihydroxyacetone phosphate + NADH => Glycerol 3-phosphate + NAD; catalyst: Glycerol-3-phosphate dehydrogenase [NAD(+)], cytoplasmic (GPD1)
2. Stearidonoyl-CoA + Glycerol 3-phosphate => Coenzyme A + LysoPA(18:4(6Z,9Z,12Z,15Z)/0:0); catalyst: Glycerol-3-phosphate acyltransferase (GPAM)

## Proteins
Glycerol-3-phosphate dehydrogenase [NAD(+)], cytoplasmic (GPD1, P21695); 1-Acyl-sn-glycerol-3-phosphate acyltransferase epsilon (AGPAT5, Q9NUQ2); Phosphatidate cytidylyltransferase 2 (CDS2, O95674); CDP-diacylglycerol--glycerol-3-phosphate 3-phosphatidyltransferase, mitochondrial (PGS1, Q32NB8); Phosphatidylglycerophosphatase and protein-tyrosine phosphatase 1 (PTPMT1, Q8WUK0); Cardiolipin synthase (CRLS1, Q9UJA2); Glycerol-3-phosphate acyltransferase

## Genes in the diagram
GPAM

## Metabolites
Coenzyme A; Cytidine monophosphate; Cytidine triphosphate; Dihydroxyacetone phosphate; Glycerol 3-phosphate; Hydrogen Ion; LysoPA(18:4(6Z,9Z,12Z,15Z)/0:0); NAD; NADH; Oleoyl-CoA; PA(18:4(6Z,9Z,12Z,15Z)/18:1(9Z)); PG(16:0/16:0); Phosphate; Pyrophosphate; Stearidonoyl-CoA; Water

## References
PMID 16678169, PMID 21173190, PMID 22409430, PMID 16460752, PMID 24549054, PMID 7772607, PMID 14702039, PMID 17974005